One subsystem of output_orthofinder_from_ec042 (PaulineGHG/aucomana), a genome-scale metabolic model of an organism or community that the file does not name: 3 reactions and 8 genes.

1. 5'-nucleotidase
   GMP + H2O → guanosine + phosphate  (cytosol)
   Genes: (SF4405) or (SF0425) or (SF2367) or (SF2767)

2. nonspecific ribonucleoside hydrolase (purine/pyrimidine ribonucleoside hydrolase)
   xanthosine + H2O → D-ribofuranose + xanthine  (cytosol)
   Genes: SF0027

3. xanthine dehydrogenase
   xanthine + H2O + NAD+ ⇌ urate + NADH + H+  (cytosol)
   Genes: (SF2870) or (SF2869) or (SF2868)

Subsystem: guanosine nucleotides degradation I